Glycolysis / Gluconeogenesis - Bradyrhizobium sp. RDM4
KEGG pathway brar00010
Organism: Bradyrhizobium sp. RDM4 (Prokaryotes > Bacteria > Alphaproteobacteria > Bradyrhizobium)
The steps and any description are KEGG's general ones. This genome's genes are matched to them by orthology.
Only part of this genome's gene assignments is listed here.
Class: Metabolism > Carbohydrate metabolism

Reactions
  alpha-D-Glucose => alpha-D-Glucose 6-phosphate. ATP + alpha-D-Glucose <=> ADP + alpha-D-Glucose 6-phosphate (R01786, EC 2.7.1.2). Catalysed by glucokinase: glk (ACKN7S_28920).
  D-Glyceraldehyde 3-phosphate <=> 3-Phospho-D-glyceroyl phosphate. D-Glyceraldehyde 3-phosphate + Orthophosphate + NAD+ <=> 3-Phospho-D-glyceroyl phosphate + NADH + H+ (R01061, EC 1.2.1.12). Catalysed by glyceraldehyde 3-phosphate dehydrogenase (phosphorylating): gap (ACKN7S_04180).
  Phosphoenolpyruvate => Pyruvate. ATP + Pyruvate <=> ADP + Phosphoenolpyruvate (R00200, EC 2.7.1.40). Catalysed by pyruvate kinase: pyk (ACKN7S_15400).
  D-Fructose 1,6-bisphosphate => D-Fructose 6-phosphate. D-Fructose 1,6-bisphosphate + H2O <=> D-Fructose 6-phosphate + Orthophosphate (R00762, EC 3.1.3.11). Catalysed by fructose-1,6-bisphosphatase II / sedoheptulose-1,7-bisphosphatase: glpX (ACKN7S_30040).
  Pyruvate + Thiamin diphosphate => 2-(alpha-Hydroxyethyl)thiamine diphosphate. Pyruvate + Thiamin diphosphate <=> 2-(alpha-Hydroxyethyl)thiamine diphosphate + CO2 (R00014, EC 1.2.4.1). Catalysed by pyruvate dehydrogenase E1 component subunit alpha: pdhA (ACKN7S_27635).
  2-(alpha-Hydroxyethyl)thiamine diphosphate + Enzyme N6-(lipoyl)lysine <=> [Dihydrolipoyllysine-residue acetyltransferase] S-acetyldihydrolipoyllysine + Thiamin diphosphate (R03270, EC 1.2.4.1). Catalysed by pyruvate dehydrogenase E1 component subunit alpha: pdhA.
  Enzyme N6-(dihydrolipoyl)lysine <=> Enzyme N6-(lipoyl)lysine. Enzyme N6-(dihydrolipoyl)lysine + NAD+ <=> Enzyme N6-(lipoyl)lysine + NADH + H+ (R07618, EC 1.8.1.4). Catalysed by dihydrolipoyl dehydrogenase: lpdA (ACKN7S_07920).
  beta-D-Glucose => beta-D-Glucose 6-phosphate. ATP + beta-D-Glucose <=> ADP + beta-D-Glucose 6-phosphate (R01600, EC 2.7.1.2). Catalysed by glucokinase: glk.
  Pyruvate <=> Phosphoenolpyruvate. ATP + Pyruvate + Orthophosphate <=> AMP + Phosphoenolpyruvate + Diphosphate (R00206, EC 2.7.9.1). Catalysed by pyruvate, orthophosphate dikinase: ppdK (ACKN7S_38110).
  Acetate => Acetyl-CoA. ATP + Acetate + CoA <=> AMP + Diphosphate + Acetyl-CoA (R00235, EC 6.2.1.1). Catalysed by acetyl-CoA synthetase: acs (ACKN7S_08530), acs (ACKN7S_28535).
  Ethanol <=> Acetaldehyde. Ethanol + NAD+ <=> Acetaldehyde + NADH + H+ (R00754, EC 1.1.1.1). Catalysed by S-(hydroxymethyl)glutathione dehydrogenase / alcohol dehydrogenase: ACKN7S_11780.
  D-Glucose 1-phosphate <=> alpha-D-Glucose 6-phosphate (R00959, EC 5.4.2.2). Catalysed by phosphoglucomutase: pgm (ACKN7S_38895).
